M_xanthus_model_V5_3 (BondonMickael/M_xanthus-E_coli-Predation): Glutathione metabolism
Organism: an organism or community that the file does not name
6 reactions and 14 genes.
The model file names no subsystems; reactions are grouped by the subsystem or pathway that their identifiers have in BiGG, VMH, KEGG or MetaCyc, so a group may be only a fragment of its pathway.

- ATP + gamma-Glutamylcysteine + Glycine ⇌ ADP + GSH + H+ + Phosphate in the cytosol. gamma-L-Glutamyl-L-cysteine:glycine ligase (ADP-forming) (EC 6.3.2.3), encoded by MXAN_0017.
- 2 GSH + H2O2 → Oxidized glutathione + 2 H2O in the cytosol. Glutathione:hydrogen-peroxide oxidoreductase (EC 1.11.1.9), encoded by (MXAN_7090 and MXAN_2389) or (MXAN_7090 and MXAN_2389).
- 2 GSH + NADP ⇌ Oxidized glutathione + H+ + NADPH in the cytosol. glutathione:NADP+ oxidoreductase (EC 1.8.1.7, 1.6.4.2), encoded by MXAN_2318.
- GSH + H2O ⇌ Cys-Gly + L-Glutamate in the cytosol. glutathione gamma-glutamylaminopeptidase [c] (EC 3.4.19.13, 2.3.2.2), encoded by MXAN_1383.
- Cys-Gly + H2O ⇌ L-Cysteine + Glycine in the cytosol. L-cysteinylglycine dipeptidase [c] (EC 3.4.11.1, 3.4.13.-, 3.4.11.23, 3.4.11.2, 3.4.13.18), encoded by MXAN_4963 or (MXAN_0644 and MXAN_5137 and MXAN_6365) or (MXAN_7158 and MXAN_5736 and MXAN_1197 and MXAN_5982).
- ATP + L-Cysteine + L-Glutamate → ADP + gamma-Glutamylcysteine + H+ + Phosphate in the cytosol. L-Glutamate:L-cysteine gamma-ligase (ADP-forming) (EC 6.3.2.2), encoded by MXAN_5806.

Genes: MXAN_0017, MXAN_5806, MXAN_4963, MXAN_0644, MXAN_5137, MXAN_6365, MXAN_7158, MXAN_5736, MXAN_1197, MXAN_5982, MXAN_7090, MXAN_2389, MXAN_1383, MXAN_2318